Model Exported from COBRA Toolbox (duartetorreserick/Genome-scale_metabolic_reconstruction): genome-scale metabolic model of an organism or community that the file does not name
File pvulModelModify.xml in the GitHub repository duartetorreserick/Genome-scale_metabolic_reconstruction.

The model has 1088 reactions, 713 metabolites and 2144 genes. Metabolites by compartment: cytosol 667, extracellular space 46.
The model file names no subsystems; reactions are grouped by the subsystem or pathway that their identifiers have in BiGG, VMH, KEGG or MetaCyc, so a group may be only a fragment of its pathway.

Subsystems (reactions, genes):
- Reactions with no subsystem: 317, 411
- Exchange and demand reactions: 56, 0
- Transport: 46, 0
- superpathway of fatty acid biosynthesis II (plant): 33, 34
- superpathway of chorismate metabolism: 22, 48
- superpathway of purine nucleotides de novo biosynthesis II: 17, 27
- Inositol phosphate metabolism: 14, 54
- superpathway of branched chain amino acid biosynthesis: 13, 16
- superpathway of phospholipid biosynthesis II (plants): 12, 8
- L-histidine biosynthesis: 10, 10
- homolactic fermentation: 8, 44
- L-arginine biosynthesis I (via L-ornithine): 8, 15
- Glycolysis / Gluconeogenesis: 8, 27
- palmitate biosynthesis I (animals and fungi): 7, 1
- Calvin-Benson-Bassham cycle: 7, 21
- mixed acid fermentation: 7, 25
- lotaustralin biosynthesis: 7, 0
- pyrimidine deoxyribonucleotides de novo biosynthesis III: 6, 22
- protein ubiquitination: 6, 644
- photorespiration: 6, 11
- chlorophyll cycle: 6, 5
- colanic acid building blocks biosynthesis: 6, 11
- Glycine, serine and threonine metabolism: 6, 7
- linamarin biosynthesis: 6, 0
- flavin biosynthesis II (archaea): 5, 8
- Pyrimidine metabolism: 5, 13
- L-lysine biosynthesis I: 5, 8
- Ascorbate and aldarate metabolism: 5, 44
- Fatty acid biosynthesis: 5, 10
- Purine metabolism: 5, 65
- jasmonoyl-L-isoleucine inactivation: 5, 0
- suberin monomers biosynthesis: 4, 25
- superpathway of histidine, purine, and pyrimidine biosynthesis: 4, 13
- L-ascorbate biosynthesis I (L-galactose pathway): 4, 13
- Glycerophospholipid metabolism: 4, 20
- superpathway of carotenoid biosynthesis in plants: 4, 6
- Valine, leucine and isoleucine biosynthesis: 4, 9
- N10-formyl-tetrahydrofolate biosynthesis: 4, 13
- 1D-myo-inositol hexakisphosphate biosynthesis III (Spirodela polyrrhiza): 4, 1
- pyridoxal 5'-phosphate salvage I: 4, 3
- NADH repair: 4, 2
- NADPH repair (prokaryotes): 4, 2
- Lysine degradation: 3, 1
- superpathway of indole-3-acetate conjugate biosynthesis: 3, 5
- L-methionine biosynthesis I: 3, 2
- pyruvate fermentation to butanoate: 3, 6
- sulfide oxidation III (persulfide dioxygenase): 3, 1
- pyridoxal 5'-phosphate salvage II (plants): 3, 2
- linoleate biosynthesis I (plants): 3, 4
- L-arginine degradation V (arginine deiminase pathway): 3, 3
- Phenylalanine, tyrosine and tryptophan biosynthesis: 3, 4
- L-alanine degradation II (to D-lactate): 3, 6
- superpathway of glycol metabolism and degradation: 3, 5
- jasmonoyl-amino acid conjugates biosynthesis I: 3, 5
- choline biosynthesis II: 3, 0
- superpathway of pentose and pentitol degradation: 3, 6
- Galactose metabolism: 3, 9
- thiamine salvage II: 3, 4
- ascorbate glutathione cycle: 3, 7
- glycine biosynthesis II: 3, 10
- Glyoxylate and dicarboxylate metabolism: 3, 15
- L-arginine degradation IV (arginine decarboxylase/agmatine deiminase pathway): 3, 6
- 3-phosphoinositide degradation: 3, 18
- Sulfur metabolism: 3, 8
- superpathway of acetyl-CoA biosynthesis: 3, 14
- formaldehyde assimilation I (serine pathway): 3, 1
- Fructose and mannose metabolism: 3, 7
- superpathway of purines degradation in plants: 3, 14
- Pentose phosphate pathway: 3, 6
- gluconeogenesis I: 3, 9
- NAD/NADH phosphorylation and dephosphorylation: 3, 0
- GDP-L-galactose biosynthesis: 2, 2
- Phenylpropanoid biosynthesis: 2, 18
- reductive TCA cycle I: 2, 7
- stearate biosynthesis I (animals and fungi): 2, 10
- Arginine and proline metabolism: 2, 1
- 2-oxoglutarate decarboxylation to succinyl-CoA: 2, 4
- phosphatidate metabolism, as a signaling molecule: 2, 4
- benzoate biosynthesis I (CoA-dependent, beta-oxidative): 2, 52
- indole-3-acetate activation I: 2, 2
- D-galactose detoxification: 2, 5
- sucrose biosynthesis II: 2, 5
- Citrate cycle (TCA cycle): 2, 3
- Starch and sucrose metabolism: 2, 5
- D-myo-inositol-5-phosphate metabolism: 2, 1
- dissimilatory sulfate reduction I (to hydrogen sufide)): 2, 3
- cyanate degradation: 2, 1
- pentose phosphate pathway (oxidative branch) I: 2, 9
- esculetin modification: 2, 10
- NAD phosphorylation and dephosphorylation: 2, 4
- L-arginine degradation VI (arginase 2 pathway): 2, 1
- aurachin A, B, C and D biosynthesis: 2, 3
- oleate biosynthesis I (plants): 2, 19
- formaldehyde oxidation II (glutathione-dependent): 2, 1
- pyruvate fermentation to butanol I: 2, 30
- abscisic acid degradation by glucosylation: 2, 5
- superpathway of 4-aminobutanoate degradation: 2, 4
- L-cysteine biosynthesis I: 2, 15
- pyrimidine deoxyribonucleotides biosynthesis from CTP: 2, 10
- L-ornithine biosynthesis II: 2, 4
- glutathione biosynthesis: 2, 5
- L-isoleucine degradation I: 2, 0
- superpathway of cytosolic glycolysis (plants), pyruvate dehydrogenase and TCA cycle: 2, 4
- L-tyrosine biosynthesis II: 2, 2
- stachyose degradation: 2, 3
- geranyl acetate biosynthesis: 2, 3
- superpathway of fatty acid biosynthesis initiation (E. coli): 2, 1
- guadinomine B biosynthesis: 2, 2
- superpathway of D-myo-inositol (1,4,5)-trisphosphate metabolism: 2, 3
- purine nucleotides degradation II (aerobic): 2, 15
- toxoflavin biosynthesis: 2, 2
- Alanine, aspartate and glutamate metabolism: 2, 7
- UTP and CTP dephosphorylation I: 2, 12
- C4 photosynthetic carbon assimilation cycle, NADP-ME type: 2, 8
- biochanin A conjugates interconversion: 2, 3
- biotin biosynthesis I: 2, 5
- matairesinol biosynthesis: 2, 1
- superpathway of pyrimidine ribonucleosides salvage: 2, 6
- L-threonine biosynthesis: 2, 4
- UTP and CTP dephosphorylation II: 2, 9
- nitrate reduction II (assimilatory): 2, 3
- thioredoxin pathway: 2, 30
- L-cysteine biosynthesis IX (Trichomonas vaginalis): 2, 4
- sucrose degradation II (sucrose synthase): 2, 7
- L-lysine degradation V: 2, 2
- myo-inositol biosynthesis: 2, 2
- Pyruvate metabolism: 2, 4
- octanoyl-[acyl-carrier protein] biosynthesis (mitochondria, yeast): 2, 0
- mandelate degradation I: 2, 16
- phospholipases: 1, 7
- superpathway of tetrahydrofolate biosynthesis and salvage: 1, 2
- acetoacetate degradation (to acetyl CoA): 1, 3
- (aminomethyl)phosphonate degradation: 1, 20
- sorbitol biosynthesis II: 1, 1
- Tryptophan metabolism: 1, 0
- superpathway of glycosphingolipids biosynthesis: 1, 2
- nucleoside and nucleotide degradation (archaea): 1, 0
- thiamine salvage IV (yeast): 1, 2
- D-galactose degradation I (Leloir pathway): 1, 0
- Methane metabolism: 1, 11
- 3-phosphoinositide biosynthesis: 1, 6
- Vitamin B6 metabolism: 1, 8
- GABA shunt: 1, 7
- UDP-N-acetyl-beta-L-fucosamine biosynthesis: 1, 1
- ethylene biosynthesis I (plants): 1, 10
- nicotine degradation I (pyridine pathway): 1, 1
- curcuminoid biosynthesis: 1, 1
- superpathway of fucose and rhamnose degradation: 1, 16
- Amino sugar and nucleotide sugar metabolism: 1, 5
- 3-hydroxypropanoate cycle: 1, 2
- L-cysteine biosynthesis III (from L-homocysteine): 1, 3
- pyrimidine ribonucleosides salvage I: 1, 9
- adenine and adenosine salvage VI: 1, 3
- glycine biosynthesis III: 1, 5
- jadomycin biosynthesis: 1, 12
- pyrimidine deoxyribonucleotide phosphorylation: 1, 1
- 4-amino-2-methyl-5-diphosphomethylpyrimidine biosynthesis: 1, 1
- trehalose biosynthesis I: 1, 12
- D-arabinose degradation I: 1, 16
- formaldehyde oxidation IV (thiol-independent): 1, 16
- xylitol degradation: 1, 2
- thiazole biosynthesis II (aerobic bacteria): 1, 1
- superpathway of phospholipid biosynthesis I (bacteria): 1, 2
- 5-hexynoate biosynthesis: 1, 2
- L-glutamate biosynthesis IV: 1, 2
- Fatty Acid Degradation: 1, 3
- TCA cycle IV (2-oxoglutarate decarboxylase): 1, 2
- L-methionine salvage from L-homocysteine: 1, 3
- folate transformations II: 1, 0
- purine deoxyribonucleosides salvage: 1, 0
- indole-3-acetate biosynthesis II: 1, 1
- gamma-glutamyl cycle: 1, 0
- L-phenylalanine biosynthesis III (cytosolic, plants): 1, 1
- linoleate biosynthesis II (animals): 1, 2
- jasmonic acid biosynthesis: 1, 0
- chitin biosynthesis: 1, 1
- reductive acetyl coenzyme A pathway I (homoacetogenic bacteria): 1, 1
- pyrimidine deoxyribonucleotides dephosphorylation: 1, 10
- L-glutamate degradation IV: 1, 1
- NADH repair (prokaryotes): 1, 1
- purine nucleobases degradation I (anaerobic): 1, 2
- thiamine diphosphate biosynthesis III (Staphylococcus): 1, 0
- ajugose biosynthesis II (galactinol-independent): 1, 1
- detoxification of reactive carbonyls in chloroplasts: 1, 16
- reactive oxygen species degradation: 1, 4
- coniferin metabolism: 1, 0
- 4-hydroxyindole-3-carbonyl nitrile biosynthesis: 1, 1
- superpathway of acetate utilization and formation: 1, 6
- S-methyl-L-methionine cycle: 1, 2
- Biotin metabolism: 1, 5
- Lysine biosynthesis: 1, 0
- lipoate salvage I: 1, 1
- Steroid hormone biosynthesis: 1, 4
- L-methionine degradation I (to L-homocysteine): 1, 2
- methylglyoxal degradation VI: 1, 1
- Nicotinate and nicotinamide metabolism: 1, 1
- L-arginine degradation VII (arginase 3 pathway): 1, 1
- Nitrogen metabolism: 1, 15
- heterolactic fermentation: 1, 13
- indolmycin biosynthesis: 1, 4
- chlorophyll a degradation I: 1, 0
- adenosylcobalamin biosynthesis II (aerobic): 1, 2
- Benzoate degradation: 1, 1
- L-asparagine biosynthesis II: 1, 4
- trehalose degradation VI (periplasmic): 1, 6
- pyruvate fermentation to acetate VIII: 1, 5
- glycogen biosynthesis I (from ADP-D-Glucose): 1, 7
- oxygenic photosynthesis: 1, 3
- L-methionine biosynthesis II (plants): 1, 0
- trehalose biosynthesis VII: 1, 1
- L-glutamate biosynthesis III: 1, 3
- 2-oxoisovalerate decarboxylation to isobutanoyl-CoA: 1, 3
- cuticular wax biosynthesis: 1, 0
- L-alanine biosynthesis I: 1, 0
- urea degradation II: 1, 1
- superpathway of L-arginine and L-ornithine degradation: 1, 2
- pyruvate fermentation to ethanol II: 1, 3
- beta-Alanine metabolism: 1, 1
- NADPH repair (eukaryotes): 1, 1
- L-threonine degradation V: 1, 1
- L-pipecolate biosynthesis: 1, 0
- Rapoport-Luebering glycolytic shunt: 1, 5
- inosine-5'-phosphate biosynthesis II: 1, 1
- pyrimidine deoxyribonucleotides de novo biosynthesis II: 1, 0
- L-lysine degradation VI: 1, 0
- superoxide radicals degradation: 1, 2
- 1D-myo-inositol hexakisphosphate biosynthesis I (from Ins(1,4,5)P3): 1, 1
- uracil degradation III: 1, 2
- UREA CYCLE: 1, 2
- L-citrulline biosynthesis: 1, 23
- Sphingolipid metabolism: 1, 2
- glycerol degradation I: 1, 1
- pyridine nucleotide cycling (plants): 1, 20
- L-asparagine degradation I: 1, 4
- glycogen degradation I: 1, 2
- anaerobic aromatic compound degradation (Thauera aromatica): 1, 0
- S-methyl-5-thio-alpha-D-ribose 1-phosphate degradation I: 1, 3
- superpathway of L-serine and glycine biosynthesis I: 1, 0
- dimorphecolate biosynthesis: 1, 0
- assimilatory sulfate reduction II: 1, 1
- L-arginine degradation I (arginase pathway): 1, 5
- pyrimidine ribonucleosides salvage II: 1, 2
- vernolate biosynthesis III: 1, 9
- hypotaurine degradation: 1, 16
- D-galactose degradation IV: 1, 11
- superpathway of L-cysteine biosynthesis (fungi): 1, 3
- beta-alanine biosynthesis II: 1, 1
- superpathway of hexitol degradation (bacteria): 1, 1
- L-tryptophan degradation VIII (to tryptophol): 1, 4
- trehalose biosynthesis VI: 1, 1
- gluconeogenesis III: 1, 6
- lipoate salvage II: 1, 1
- superpathway of L-arginine, putrescine, and 4-aminobutanoate degradation: 1, 2
- glutathione-peroxide redox reactions: 1, 3
- sucrose degradation V (sucrose alpha-glucosidase): 1, 2
- L-phenylalanine biosynthesis II: 1, 7
- volatile benzenoid biosynthesis I (ester formation): 1, 9
- glucose and glucose-1-phosphate degradation: 1, 6
- sphingosine and sphingosine-1-phosphate metabolism: 1, 1
- glycine betaine degradation I: 1, 1
- pyruvate fermentation to hexanol (engineered): 1, 4
- glutathione degradation (DUG pathway-yeast): 1, 2
- One carbon pool by folate: 1, 3
- UDP-N-acetyl-D-galactosamine biosynthesis II: 1, 1
- Glutathione metabolism: 1, 1
- octane oxidation: 1, 4
- assimilatory sulfate reduction III: 1, 2
- L-ascorbate degradation V: 1, 7
- sciadonate biosynthesis: 1, 0
- sporopollenin precursors biosynthesis: 1, 9
- ammonia assimilation cycle III: 1, 6
- sulfite oxidation IV: 1, 1
- gamma-linolenate biosynthesis II (animals): 1, 15
- flavin biosynthesis III (fungi): 1, 4
- L-rhamnose degradation II: 1, 5
- superpathway of testosterone and androsterone degradation: 1, 1
- D-serine metabolism: 1, 1
- superpathway of ammonia assimilation (plants): 1, 1
- superpathway of mycolate biosynthesis: 1, 3
- alliin metabolism: 1, 0
- juvenile hormone III biosynthesis I: 1, 0
- pyridoxal 5'-phosphate biosynthesis II: 1, 2
- pentose phosphate pathway (non-oxidative branch): 1, 4
- superpathway of guanine and guanosine salvage: 1, 0
- Riboflavin metabolism: 1, 1
- choline biosynthesis I: 1, 7
- phytol salvage pathway: 1, 1
- L-arginine biosynthesis II (acetyl cycle): 1, 1
- stigma estolide biosynthesis: 1, 14
- L-serine biosynthesis II: 1, 1
- glycine biosynthesis IV: 1, 2
- ascorbate recycling (cytosolic): 1, 0
- L-asparagine degradation III (mammalian): 1, 8
- 5-oxo-L-proline metabolism: 1, 0
- lincomycin A biosynthesis: 1, 0
- superpathway of L-asparagine biosynthesis: 1, 4
- methylgallate degradation: 1, 12
- L-lysine biosynthesis VI: 1, 2
- sulfite oxidation II: 1, 1
- glycogen biosynthesis III (from alpha-maltose 1-phosphate): 1, 15
- putrescine degradation IV: 1, 2

Biomass reaction Biomass: 1420.46 H2O + 2.69447 ATP + 55.6881 beta-D-fructofuranose + 80.2328 sucrose + 85.753 L-glutamate + 1400 N-methylethanolamine phosphate + 44.967 beta-D-glucopyranose + 2.69447 GTP + 56.8168 GDP-beta-L-galactose + 9.24734 citrate + 22.7417 palmitate + 10.904 stearate + 1059.91 L-asparagine + 9.24497 L-valine + 3.27096 L-aspartate + 12.8692 glycine + 16.4207 (S)-malate + 2.69447 L-glutamine + 7.69693 L-phenylalanine + 2.67899 L-isoleucine + 19.0645 oleate + 10.4071 succinate + 21.0336 myo-inositol + 2.88841 L-proline + 5.73563 5-oxo-L-proline + 9.28434 L-serine + 4.5836 L-threonine + 66.5721 linoleate => 774.167 H+ + 32.4465 diphosphate + 56.8168 GDP